A KEGG organism pathway
Organism: Lactococcus lactis subsp. lactis Il1403 (Prokaryotes > Bacteria > Bacilli > Lactococcus)
Projected from a reference pathway through KEGG orthologs, so not all of it need apply to this organism.

Reaction sequence 1
Step 1: Pyruvate => (S)-2-Acetolactate. (S)-2-Acetolactate + CO2 <=> 2 Pyruvate (R00226, EC 2.2.1.6). Catalysed by acetolactate synthase I/II/III large subunit: ilvB (L0078), als (L210); acetolactate synthase I/III small subunit: ilvN (L0079).
Step 2: (S)-2-Acetolactate <=> 3-Hydroxy-3-methyl-2-oxobutanoic acid (R05071, EC 1.1.1.86). Catalysed by ketol-acid reductoisomerase: ilvC (L0080).
Step 3: 3-Hydroxy-3-methyl-2-oxobutanoic acid => (R)-2,3-Dihydroxy-3-methylbutanoate. (R)-2,3-Dihydroxy-3-methylbutanoate + NADP+ <=> 3-Hydroxy-3-methyl-2-oxobutanoic acid + NADPH + H+ (R04440, EC 1.1.1.86). Catalysed by ketol-acid reductoisomerase: ilvC.
* Alternative to steps 2-3: (S)-2-Acetolactate => (R)-2,3-Dihydroxy-3-methylbutanoate. (R)-2,3-Dihydroxy-3-methylbutanoate + NADP+ <=> (S)-2-Acetolactate + NADPH + H+ (R04439, EC 1.1.1.86). Catalysed by ketol-acid reductoisomerase: ilvC.
Step 4: (R)-2,3-Dihydroxy-3-methylbutanoate => 3-Methyl-2-oxobutanoic acid. (R)-2,3-Dihydroxy-3-methylbutanoate <=> 3-Methyl-2-oxobutanoic acid + H2O (R04441, EC 4.2.1.9). Catalysed by dihydroxy-acid dehydratase: ilvD (L0077).
Step 5: 3-Methyl-2-oxobutanoic acid <=> L-Valine. L-Valine + 2-Oxoglutarate <=> 3-Methyl-2-oxobutanoic acid + L-Glutamate (R01214, EC 2.6.1.42). Catalysed by branched-chain amino acid aminotransferase: bcaT (L0086).
Step 6: New starting compound: 2-Oxobutanoate => (S)-2-Aceto-2-hydroxybutanoate. Pyruvate + 2-Oxobutanoate <=> (S)-2-Aceto-2-hydroxybutanoate + CO2 (R08648, EC 2.2.1.6). Catalysed by acetolactate synthase I/II/III large subunit: ilvB, als; acetolactate synthase I/III small subunit: ilvN.
Step 7: (S)-2-Aceto-2-hydroxybutanoate <=> (R)-3-Hydroxy-3-methyl-2-oxopentanoate (R05069, EC 1.1.1.86). Catalysed by ketol-acid reductoisomerase: ilvC.
Step 8: (R)-3-Hydroxy-3-methyl-2-oxopentanoate => (R)-2,3-Dihydroxy-3-methylpentanoate. (R)-2,3-Dihydroxy-3-methylpentanoate + NADP+ <=> (R)-3-Hydroxy-3-methyl-2-oxopentanoate + NADPH + H+ (R05068, EC 1.1.1.86). Catalysed by ketol-acid reductoisomerase: ilvC.
Step 9: (R)-2,3-Dihydroxy-3-methylpentanoate => (S)-3-Methyl-2-oxopentanoic acid. (R)-2,3-Dihydroxy-3-methylpentanoate <=> (S)-3-Methyl-2-oxopentanoic acid + H2O (R05070, EC 4.2.1.9). Catalysed by dihydroxy-acid dehydratase: ilvD.
Step 10: (S)-3-Methyl-2-oxopentanoic acid <=> L-Isoleucine. L-Isoleucine + 2-Oxoglutarate <=> (S)-3-Methyl-2-oxopentanoic acid + L-Glutamate (R02199, EC 2.6.1.42). Catalysed by branched-chain amino acid aminotransferase: bcaT.

Reaction sequence 2 (genes listed for only part of it)
Step 1: L-Aspartate => 4-Phospho-L-aspartate. ATP + L-Aspartate <=> ADP + 4-Phospho-L-aspartate (R00480, EC 2.7.2.4). Catalysed by aspartate kinase: thrA (L0097).
Step 2: 4-Phospho-L-aspartate => L-Aspartate 4-semialdehyde. L-Aspartate 4-semialdehyde + Orthophosphate + NADP+ <=> 4-Phospho-L-aspartate + NADPH + H+ (R02291, EC 1.2.1.11). Catalysed by aspartate-semialdehyde dehydrogenase: asd (L66199).
Step 3: L-Aspartate 4-semialdehyde => L-Homoserine. L-Homoserine + NAD+ <=> L-Aspartate 4-semialdehyde + NADH + H+ (R01773, EC 1.1.1.3). Catalysed by homoserine dehydrogenase: hom (L0090). Alternatively: L-Homoserine + NADP+ <=> L-Aspartate 4-semialdehyde + NADPH + H+ (R01775, EC 1.1.1.3). Catalysed by homoserine dehydrogenase: hom.
Step 4: L-Homoserine => O-Succinyl-L-homoserine. Succinyl-CoA + L-Homoserine <=> CoA + O-Succinyl-L-homoserine (R01777, EC 2.3.1.46). Catalysed by homoserine O-succinyltransferase/O-acetyltransferase: metA (L0101).
Step 5: O-Succinyl-L-homoserine => L-Cystathionine. O-Succinyl-L-homoserine + L-Cysteine <=> L-Cystathionine + Succinate (R03260, EC 2.5.1.48). Catalysed by cystathionine gamma-synthase: metB1 (L0102).
Step 6: From the product of step 3: L-Homoserine => O-Phospho-L-homoserine. ATP + L-Homoserine <=> ADP + O-Phospho-L-homoserine (R01771, EC 2.7.1.39). Catalysed by homoserine kinase: thrB (L0091).
Step 7: O-Phospho-L-homoserine => L-Cystathionine. Reaction R13363. No gene is listed for this step.
Step 8: L-Cystathionine => L-Homocysteine. L-Cystathionine + H2O <=> L-Homocysteine + Ammonia + Pyruvate (R01286, EC 4.4.1.13). Catalysed by cysteine-S-conjugate beta-lyase: metB2 (L0181); cysteine-S-conjugate beta-lyase: ytjE (L177593).
Step 9: L-Homocysteine => L-Methionine. 5-Methyltetrahydropteroyltri-L-glutamate + L-Homocysteine <=> Tetrahydropteroyltri-L-glutamate + L-Methionine (R04405, EC 2.1.1.14). Catalysed by 5-methyltetrahydropteroyltriglutamate--homocysteine methyltransferase: metE (L0100).

Reaction sequence 3
Step 1: 5-Phospho-alpha-D-ribose 1-diphosphate => 1-(5-Phospho-D-ribosyl)-ATP. 1-(5-Phospho-D-ribosyl)-ATP + Diphosphate <=> ATP + 5-Phospho-alpha-D-ribose 1-diphosphate (R01071, EC 2.4.2.17). Catalysed by ATP phosphoribosyltransferase: hisG (L0066); ATP phosphoribosyltransferase regulatory subunit: hisZ (L0341).
Step 2: 1-(5-Phospho-D-ribosyl)-ATP => Phosphoribosyl-AMP. 1-(5-Phospho-D-ribosyl)-ATP + H2O <=> Phosphoribosyl-AMP + Diphosphate (R04035, EC 3.6.1.31). Catalysed by phosphoribosyl-AMP cyclohydrolase / phosphoribosyl-ATP pyrophosphohydrolase: hisI (L0072).
Step 3: Phosphoribosyl-AMP => 5-(5-Phospho-D-ribosylaminoformimino)-1-(5-phosphoribosyl)-imidazole-4-carboxamide. Phosphoribosyl-AMP + H2O <=> 5-(5-Phospho-D-ribosylaminoformimino)-1-(5-phosphoribosyl)-imidazole-4-carboxamide (R04037, EC 3.5.4.19). Catalysed by phosphoribosyl-AMP cyclohydrolase / phosphoribosyl-ATP pyrophosphohydrolase: hisI.
Step 4: 5-(5-Phospho-D-ribosylaminoformimino)-1-(5-phosphoribosyl)-imidazole-4-carboxamide <=> N-(5'-Phospho-D-1'-ribulosylformimino)-5-amino-1-(5''-phospho-D-ribosyl)-4-imidazolecarboxamide (R04640, EC 5.3.1.16). Catalysed by phosphoribosylformimino-5-aminoimidazole carboxamide ribotide isomerase: hisA (L0070).
Step 5: N-(5'-Phospho-D-1'-ribulosylformimino)-5-amino-1-(5''-phospho-D-ribosyl)-4-imidazolecarboxamide => D-erythro-1-(Imidazol-4-yl)glycerol 3-phosphate. N-(5'-Phospho-D-1'-ribulosylformimino)-5-amino-1-(5''-phospho-D-ribosyl)-4-imidazolecarboxamide + L-Glutamine <=> D-erythro-1-(Imidazol-4-yl)glycerol 3-phosphate + 1-(5'-Phosphoribosyl)-5-amino-4-imidazolecarboxamide + L-Glutamate (R04558, EC 4.3.2.10). Catalysed by imidazole glycerol-phosphate synthase subunit HisF: hisF (L0071); imidazole glycerol-phosphate synthase subunit HisH: hisH (L0069).
Step 6: D-erythro-1-(Imidazol-4-yl)glycerol 3-phosphate => 3-(Imidazol-4-yl)-2-oxopropyl phosphate. D-erythro-1-(Imidazol-4-yl)glycerol 3-phosphate <=> 3-(Imidazol-4-yl)-2-oxopropyl phosphate + H2O (R03457, EC 4.2.1.19). Catalysed by imidazoleglycerol-phosphate dehydratase: hisB (L0068).
Step 7: 3-(Imidazol-4-yl)-2-oxopropyl phosphate => L-Histidinol phosphate. L-Histidinol phosphate + 2-Oxoglutarate <=> 3-(Imidazol-4-yl)-2-oxopropyl phosphate + L-Glutamate (R03243, EC 2.6.1.9). Catalysed by histidinol-phosphate aminotransferase: hisC (L0065).
Step 8: L-Histidinol phosphate => L-Histidinol. L-Histidinol phosphate + H2O <=> L-Histidinol + Orthophosphate (R03013, EC 3.1.3.15). Catalysed by histidinol-phosphatase (PHP family): hisK (L37351).
Step 9: L-Histidinol => L-Histidinal. L-Histidinol + NAD+ <=> L-Histidinal + NADH + H+ (R03012, EC 1.1.1.23). Catalysed by histidinol dehydrogenase: hisD (L0067).
Step 10: L-Histidinal => L-Histidine. L-Histidinal + H2O + NAD+ <=> L-Histidine + NADH + H+ (R01163, EC 1.1.1.23). Catalysed by histidinol dehydrogenase: hisD.

Reaction sequence 4
Step 1: Chorismate => Anthranilate. Chorismate + Ammonia <=> Anthranilate + Pyruvate + H2O (R00985, EC 4.1.3.27). Catalysed by anthranilate synthase component I: trpE (L0054); anthranilate synthase component II: trpG (L0053). Alternatively: Chorismate + L-Glutamine <=> Anthranilate + Pyruvate + L-Glutamate (R00986, EC 4.1.3.27). Catalysed by anthranilate synthase component I: trpE; anthranilate synthase component II: trpG.
Step 2: Anthranilate => N-(5-Phospho-D-ribosyl)anthranilate. N-(5-Phospho-D-ribosyl)anthranilate + Diphosphate <=> Anthranilate + 5-Phospho-alpha-D-ribose 1-diphosphate (R01073, EC 2.4.2.18). Catalysed by anthranilate phosphoribosyltransferase: trpD (L0052).
Step 3: N-(5-Phospho-D-ribosyl)anthranilate <=> 1-(2-Carboxyphenylamino)-1-deoxy-D-ribulose 5-phosphate (R03509, EC 5.3.1.24). Catalysed by phosphoribosylanthranilate isomerase: trpF (L0050).
Step 4: 1-(2-Carboxyphenylamino)-1-deoxy-D-ribulose 5-phosphate => Indoleglycerol phosphate. 1-(2-Carboxyphenylamino)-1-deoxy-D-ribulose 5-phosphate <=> Indoleglycerol phosphate + CO2 + H2O (R03508, EC 4.1.1.48). Catalysed by indole-3-glycerol phosphate synthase: trpC (L0051).
Step 5: Indoleglycerol phosphate => L-Tryptophan. L-Serine + Indoleglycerol phosphate <=> L-Tryptophan + D-Glyceraldehyde 3-phosphate + H2O (R02722, EC 4.2.1.20). Catalysed by tryptophan synthase alpha chain: trpA (L0048); tryptophan synthase beta chain: trpB (L0049).

Reaction sequence 5
Step 1: L-Glutamate => N-Acetyl-L-glutamate. Acetyl-CoA + L-Glutamate <=> CoA + N-Acetyl-L-glutamate (R00259, EC 2.3.1.1). Catalysed by glutamate N-acetyltransferase / amino-acid N-acetyltransferase: argJ (L0105).
Step 2: N-Acetyl-L-glutamate => N-Acetyl-L-glutamate 5-phosphate. ATP + N-Acetyl-L-glutamate <=> ADP + N-Acetyl-L-glutamate 5-phosphate (R02649, EC 2.7.2.8). Catalysed by acetylglutamate kinase: argB (L0107).
Step 3: N-Acetyl-L-glutamate 5-phosphate => N-Acetyl-L-glutamate 5-semialdehyde. N-Acetyl-L-glutamate 5-semialdehyde + Orthophosphate + NADP+ <=> N-Acetyl-L-glutamate 5-phosphate + NADPH + H+ (R03443, EC 1.2.1.38). Catalysed by N-acetyl-gamma-glutamyl-phosphate reductase: argC (L0104).
Step 4: N-Acetyl-L-glutamate 5-semialdehyde => N-Acetylornithine. N-Acetylornithine + 2-Oxoglutarate <=> N-Acetyl-L-glutamate 5-semialdehyde + L-Glutamate (R02283, EC 2.6.1.11). Catalysed by acetylornithine/N-succinyldiaminopimelate aminotransferase: argD (L0106).
Step 5: N-Acetylornithine => L-Ornithine. N-Acetylornithine + H2O <=> Acetate + L-Ornithine (R00669, EC 3.5.1.16). Catalysed by acetylornithine deacetylase: argE (L0115). Alternatively: N-Acetylornithine + L-Glutamate <=> L-Ornithine + N-Acetyl-L-glutamate (R02282, EC 2.3.1.35). Catalysed by glutamate N-acetyltransferase / amino-acid N-acetyltransferase: argJ.

Reaction sequence 6
Step 1: Glycerone phosphate <=> D-Glyceraldehyde 3-phosphate. D-Glyceraldehyde 3-phosphate <=> Glycerone phosphate (R01015, EC 5.3.1.1). Catalysed by triosephosphate isomerase (TIM): tpiA (L0006).
Step 2: D-Glyceraldehyde 3-phosphate <=> 3-Phospho-D-glyceroyl phosphate. D-Glyceraldehyde 3-phosphate + Orthophosphate + NAD+ <=> 3-Phospho-D-glyceroyl phosphate + NADH + H+ (R01061, EC 1.2.1.12). Catalysed by glyceraldehyde 3-phosphate dehydrogenase (phosphorylating): gapA (L0004), gapB (L0005).
Step 3: 3-Phospho-D-glyceroyl phosphate <=> 3-Phospho-D-glycerate. ATP + 3-Phospho-D-glycerate <=> ADP + 3-Phospho-D-glyceroyl phosphate (R01512, EC 2.7.2.3). Catalysed by phosphoglycerate kinase: pgk (L0010).
Step 4: 3-Phospho-D-glycerate <=> 2-Phospho-D-glycerate. 2-Phospho-D-glycerate <=> 3-Phospho-D-glycerate (R01518, EC 5.4.2.11). Catalysed by 2,3-bisphosphoglycerate-dependent phosphoglycerate mutase: pmg (L0011), yrgI (L152977).
Step 5: 2-Phospho-D-glycerate <=> Phosphoenolpyruvate. 2-Phospho-D-glycerate <=> Phosphoenolpyruvate + H2O (R00658, EC 4.2.1.11). Catalysed by enolase 1/2/3: enoA (L0007), enoB (L0008).
Step 6: Phosphoenolpyruvate => Pyruvate. ATP + Pyruvate <=> ADP + Phosphoenolpyruvate (R00200, EC 2.7.1.40). Catalysed by pyruvate kinase: pyk (L0003).

Reaction sequence 7
Step 1: 3-Phospho-D-glycerate <=> 3-Phosphonooxypyruvate. 3-Phospho-D-glycerate + NAD+ <=> 3-Phosphonooxypyruvate + NADH + H+ (R01513, EC 1.1.1.95). Catalysed by D-3-phosphoglycerate dehydrogenase / 2-oxoglutarate reductase: serA (L0084).
Step 2: 3-Phosphonooxypyruvate <=> O-Phospho-L-serine. O-Phospho-L-serine + 2-Oxoglutarate <=> 3-Phosphonooxypyruvate + L-Glutamate (R04173, EC 2.6.1.52). Catalysed by phosphoserine aminotransferase: serC (L0083).
Step 3: O-Phospho-L-serine => L-Serine. O-Phospho-L-serine + H2O <=> L-Serine + Orthophosphate (R00582, EC 3.1.3.3). Catalysed by phosphoserine phosphatase: serB (L0085).

Reaction sequence 8
Step 1: Oxaloacetate + Acetyl-CoA => Citrate. Citrate + CoA <=> Acetyl-CoA + H2O + Oxaloacetate (R00351, EC 2.3.3.5). Catalysed by 2-methylcitrate synthase: gltA (L67186).
Step 2: Citrate => Isocitrate. Citrate <=> cis-Aconitate + H2O (R01325, EC 4.2.1.3). Catalysed by aconitate hydratase A / 2-methylisocitrate dehydratase: citB (L68478). Then: Isocitrate <=> cis-Aconitate + H2O (R01900, EC 4.2.1.3). Catalysed by aconitate hydratase A / 2-methylisocitrate dehydratase: citB. Alternatively: Citrate <=> Isocitrate (R01324, EC 4.2.1.3). Catalysed by aconitate hydratase A / 2-methylisocitrate dehydratase: citB.
Step 3: Isocitrate => 2-Oxoglutarate. Isocitrate + NADP+ <=> Oxalosuccinate + NADPH + H+ (R01899, EC 1.1.1.42). Catalysed by isocitrate dehydrogenase: icd (L71075). Then: Oxalosuccinate <=> 2-Oxoglutarate + CO2 (R00268, EC 1.1.1.42). Catalysed by isocitrate dehydrogenase: icd. Alternatively: Isocitrate + NADP+ <=> 2-Oxoglutarate + CO2 + NADPH + H+ (R00267, EC 1.1.1.42). Catalysed by isocitrate dehydrogenase: icd.

Reaction sequence 9
Step 1: L-Glutamate => L-Glutamyl 5-phosphate. ATP + L-Glutamate <=> ADP + L-Glutamyl 5-phosphate (R00239, EC 2.7.2.11). Catalysed by glutamate 5-kinase: proB (L0117).
Step 2: L-Glutamyl 5-phosphate => L-Glutamate 5-semialdehyde. L-Glutamate 5-semialdehyde + Orthophosphate + NADP+ <=> L-Glutamyl 5-phosphate + NADPH + H+ (R03313, EC 1.2.1.41). Catalysed by glutamate-5-semialdehyde dehydrogenase: proA (L0116).
Step 3: L-Glutamate 5-semialdehyde => (S)-1-Pyrroline-5-carboxylate. L-Glutamate 5-semialdehyde <=> (S)-1-Pyrroline-5-carboxylate + H2O (R03314). Non-enzymatic.
Step 4: (S)-1-Pyrroline-5-carboxylate => L-Proline. L-Proline + NADP+ <=> (S)-1-Pyrroline-5-carboxylate + NADPH + H+ (R01251, EC 1.5.1.2). Catalysed by pyrroline-5-carboxylate reductase: proC (L135991).

Reaction sequence 10
Step 1: Carbamoyl phosphate + L-Ornithine => L-Citrulline. Carbamoyl phosphate + L-Ornithine <=> Orthophosphate + L-Citrulline (R01398, EC 2.1.3.3). Catalysed by ornithine carbamoyltransferase: argF (L0108), arcB (L0109).
Step 2: L-Citrulline + L-Aspartate => N-(L-Arginino)succinate. ATP + L-Citrulline + L-Aspartate <=> AMP + Diphosphate + N-(L-Arginino)succinate (R01954, EC 6.3.4.5). Catalysed by argininosuccinate synthase: argG (L126739).
Step 3: N-(L-Arginino)succinate => L-Arginine + Fumarate. N-(L-Arginino)succinate <=> Fumarate + L-Arginine (R01086, EC 4.3.2.1). Catalysed by argininosuccinate lyase: argH (L0114).

Reaction sequence 11
Step 1: L-Serine => O-Acetyl-L-serine. L-Serine + Acetyl-CoA <=> O-Acetyl-L-serine + CoA (R00586, EC 2.3.1.30). Catalysed by serine O-acetyltransferase: cysE (L0087).
Step 2: O-Acetyl-L-serine + Hydrogen sulfide => L-Cysteine. O-Acetyl-L-serine + Hydrogen sulfide <=> L-Cysteine + Acetate (R00897, EC 2.5.1.47). Catalysed by cysteine synthase: cysM (L0088), cysK (L0089).

Reaction sequence 12 (genes listed for only part of it)
Step 1: L-Aspartate => 4-Phospho-L-aspartate. Reaction R00480 (thrA), as in step 1 of reaction sequence 2.
Step 2: 4-Phospho-L-aspartate => L-Aspartate 4-semialdehyde. Reaction R02291 (asd), as in step 2 of reaction sequence 2.
Step 3: L-Aspartate 4-semialdehyde => (2S,4S)-4-Hydroxy-2,3,4,5-tetrahydrodipicolinate. L-Aspartate 4-semialdehyde + Pyruvate <=> (2S,4S)-4-Hydroxy-2,3,4,5-tetrahydrodipicolinate + H2O (R10147, EC 4.3.3.7). Catalysed by 4-hydroxy-tetrahydrodipicolinate synthase: dapA (L0093).
Step 4: (2S,4S)-4-Hydroxy-2,3,4,5-tetrahydrodipicolinate => 2,3,4,5-Tetrahydrodipicolinate. 2,3,4,5-Tetrahydrodipicolinate + NAD+ + H2O <=> (2S,4S)-4-Hydroxy-2,3,4,5-tetrahydrodipicolinate + NADH + H+ (R04198, EC 1.17.1.8). Catalysed by 4-hydroxy-tetrahydrodipicolinate reductase: dapB (L0094). Alternatively: 2,3,4,5-Tetrahydrodipicolinate + NADP+ + H2O <=> (2S,4S)-4-Hydroxy-2,3,4,5-tetrahydrodipicolinate + NADPH + H+ (R04199, EC 1.17.1.8). Catalysed by 4-hydroxy-tetrahydrodipicolinate reductase: dapB.
Step 5: 2,3,4,5-Tetrahydrodipicolinate => N-Acetyl-L-2-amino-6-oxopimelate. Reaction R04364. No gene is listed for this step.
Step 6: N-Acetyl-L-2-amino-6-oxopimelate => N6-Acetyl-LL-2,6-diaminoheptanedioate. N6-Acetyl-LL-2,6-diaminoheptanedioate + 2-Oxoglutarate <=> N-Acetyl-L-2-amino-6-oxopimelate + L-Glutamate (R04467, EC 2.6.1.-). Catalysed by aminotransferase: araT (L56488).
Step 7: N6-Acetyl-LL-2,6-diaminoheptanedioate => LL-2,6-Diaminoheptanedioate. N6-Acetyl-LL-2,6-diaminoheptanedioate + H2O <=> Acetate + LL-2,6-Diaminoheptanedioate (R02733, EC 3.5.1.47). Catalysed by N-acetyldiaminopimelate deacetylase: yciA (L80177).
Step 8: LL-2,6-Diaminoheptanedioate => meso-2,6-Diaminoheptanedioate. Reaction R02735. No gene is listed for this step.
Step 9: meso-2,6-Diaminoheptanedioate => L-Lysine. meso-2,6-Diaminoheptanedioate <=> L-Lysine + CO2 (R00451, EC 4.1.1.20). Catalysed by diaminopimelate decarboxylase: lysA (L0121).

Reaction sequence 13 (genes listed for only part of it)
Step 1: L-Aspartate => 4-Phospho-L-aspartate. Reaction R00480 (thrA), as in step 1 of reaction sequence 2.
Step 2: 4-Phospho-L-aspartate => L-Aspartate 4-semialdehyde. Reaction R02291 (asd), as in step 2 of reaction sequence 2.
Step 3: L-Aspartate 4-semialdehyde => (2S,4S)-4-Hydroxy-2,3,4,5-tetrahydrodipicolinate. Reaction R10147 (dapA), as in step 3 of reaction sequence 12.
Step 4: (2S,4S)-4-Hydroxy-2,3,4,5-tetrahydrodipicolinate => 2,3,4,5-Tetrahydrodipicolinate. Reaction R04198 (dapB), as in step 4 of reaction sequence 12. Alternatively: Reaction R04199 (dapB), as in step 4 of reaction sequence 12.
Step 5: 2,3,4,5-Tetrahydrodipicolinate => N-Succinyl-2-L-amino-6-oxoheptanedioate. Succinyl-CoA + 2,3,4,5-Tetrahydrodipicolinate + H2O <=> CoA + N-Succinyl-2-L-amino-6-oxoheptanedioate (R04365, EC 2.3.1.117). Catalysed by 2,3,4,5-tetrahydropyridine-2,6-dicarboxylate N-succinyltransferase: ychH (L79267).
Step 6: N-Succinyl-2-L-amino-6-oxoheptanedioate => N-Succinyl-LL-2,6-diaminoheptanedioate. N-Succinyl-LL-2,6-diaminoheptanedioate + 2-Oxoglutarate <=> N-Succinyl-2-L-amino-6-oxoheptanedioate + L-Glutamate (R04475, EC 2.6.1.17). Catalysed by acetylornithine/N-succinyldiaminopimelate aminotransferase: argD.
Step 7: N-Succinyl-LL-2,6-diaminoheptanedioate => LL-2,6-Diaminoheptanedioate. Reaction R02734. No gene is listed for this step.
Step 8: LL-2,6-Diaminoheptanedioate => meso-2,6-Diaminoheptanedioate. Reaction R02735. No gene is listed for this step.
Step 9: meso-2,6-Diaminoheptanedioate => L-Lysine. Reaction R00451 (lysA), as in step 9 of reaction sequence 12.

Reaction sequence 14 (genes listed for only part of it)
Step 1: Phosphoenolpyruvate + D-Erythrose 4-phosphate => 2-Dehydro-3-deoxy-D-arabino-heptonate 7-phosphate. Phosphoenolpyruvate + D-Erythrose 4-phosphate + H2O <=> 2-Dehydro-3-deoxy-D-arabino-heptonate 7-phosphate + Orthophosphate (R01826, EC 2.5.1.54). Catalysed by 3-deoxy-7-phosphoheptulonate synthase: aroF (L0063), aroH (L0064).
Step 2: 2-Dehydro-3-deoxy-D-arabino-heptonate 7-phosphate => 3-Dehydroquinate. 2-Dehydro-3-deoxy-D-arabino-heptonate 7-phosphate <=> 3-Dehydroquinate + Orthophosphate (R03083, EC 4.2.3.4). Catalysed by 3-dehydroquinate synthase: aroB (L0060).
Step 3: 3-Dehydroquinate => 3-Dehydroshikimate. 3-Dehydroquinate <=> 3-Dehydroshikimate + H2O (R03084, EC 4.2.1.10). Catalysed by 3-dehydroquinate dehydratase I: aroD (L0062).
Step 4: 3-Dehydroshikimate => Shikimate. Reaction R02413. No gene is listed for this step.
Step 5: Shikimate => Shikimate 3-phosphate. ATP + Shikimate <=> ADP + Shikimate 3-phosphate (R02412, EC 2.7.1.71). Catalysed by shikimate kinase: aroK (L0056).
Step 6: Shikimate 3-phosphate => 5-O-(1-Carboxyvinyl)-3-phosphoshikimate. Phosphoenolpyruvate + Shikimate 3-phosphate <=> Orthophosphate + 5-O-(1-Carboxyvinyl)-3-phosphoshikimate (R03460, EC 2.5.1.19). Catalysed by 3-phosphoshikimate 1-carboxyvinyltransferase: aroA (L0057).
Step 7: 5-O-(1-Carboxyvinyl)-3-phosphoshikimate => Chorismate. 5-O-(1-Carboxyvinyl)-3-phosphoshikimate <=> Chorismate + Orthophosphate (R01714, EC 4.2.3.5). Catalysed by chorismate synthase: aroC (L0059).

Reaction sequence 15 (genes listed for only part of it)
Step 1: D-Fructose 6-phosphate + D-Glyceraldehyde 3-phosphate <=> D-Erythrose 4-phosphate + D-Xylulose 5-phosphate (R01067, EC 2.2.1.1). Catalysed by transketolase: tkt (L0043).
Step 2: D-Erythrose 4-phosphate + D-Fructose 6-phosphate <=> Sedoheptulose 7-phosphate + D-Glyceraldehyde 3-phosphate. Reaction R08575. No gene is listed for this step.
Step 3: Sedoheptulose 7-phosphate + D-Glyceraldehyde 3-phosphate <=> D-Ribose 5-phosphate + D-Xylulose 5-phosphate (R01641, EC 2.2.1.1). Catalysed by transketolase: tkt.
Step 4: D-Xylulose 5-phosphate <=> D-Ribulose 5-phosphate. D-Ribulose 5-phosphate <=> D-Xylulose 5-phosphate (R01529, EC 5.1.3.1). Catalysed by ribulose-phosphate 3-epimerase: rpe (L0047).
Step 5: D-Ribulose 5-phosphate <=> D-Ribose 5-phosphate. D-Ribose 5-phosphate <=> D-Ribulose 5-phosphate (R01056, EC 5.3.1.6). Catalysed by ribose 5-phosphate isomerase A: rpiA (L0045).

Reaction sequence 16
Step 1: Chorismate <=> Prephenate (R01715, EC 5.4.99.5). Catalysed by chorismate mutase: ywiC (L64445).
Step 2: Prephenate => Phenylpyruvate. Prephenate <=> Phenylpyruvate + H2O + CO2 (R01373, EC 4.2.1.51). Catalysed by prephenate dehydratase: pheA (L0055).
Step 3: Phenylpyruvate => L-Phenylalanine. L-Phenylalanine + 2-Oxoglutarate <=> Phenylpyruvate + L-Glutamate (R00694, EC 2.6.1.9). Catalysed by histidinol-phosphate aminotransferase: hisC.

Reaction sequence 17
Step 1: Chorismate => Prephenate. Reaction R01715 (ywiC), as in step 1 of reaction sequence 16.
Step 2: Prephenate => 3-(4-Hydroxyphenyl)pyruvate. Prephenate + NAD+ <=> 3-(4-Hydroxyphenyl)pyruvate + CO2 + NADH + H+ (R01728, EC 1.3.1.12). Catalysed by prephenate dehydrogenase: tyrA (L0058).
Step 3: 3-(4-Hydroxyphenyl)pyruvate => L-Tyrosine. L-Tyrosine + 2-Oxoglutarate <=> 3-(4-Hydroxyphenyl)pyruvate + L-Glutamate (R00734, EC 2.6.1.9). Catalysed by histidinol-phosphate aminotransferase: hisC.

Reaction sequence 18 (genes listed for only part of it)
Step 1: Pyruvate => (R)-2-Methylmalate. Reaction R07399. No gene is listed for this step.
Step 2: (R)-2-Methylmalate => 2-Methylmaleate. (R)-2-Methylmalate <=> 2-Methylmaleate + H2O (R03896, EC 4.2.1.35). Catalysed by 3-isopropylmalate/(R)-2-methylmalate dehydratase large subunit: leuC (L0075); 3-isopropylmalate/(R)-2-methylmalate dehydratase small subunit: leuD (L0076).
Step 3: 2-Methylmaleate => D-erythro-3-Methylmalate. 2-Methylmaleate + H2O <=> D-erythro-3-Methylmalate (R03898, EC 4.2.1.35). Catalysed by 3-isopropylmalate/(R)-2-methylmalate dehydratase large subunit: leuC; 3-isopropylmalate/(R)-2-methylmalate dehydratase small subunit: leuD.
Step 4: D-erythro-3-Methylmalate => 2-Oxobutanoate. 2-Oxobutanoate + CO2 + NADH + H+ <=> D-erythro-3-Methylmalate + NAD+ (R00994, EC 1.1.1.85). Catalysed by 3-isopropylmalate dehydrogenase: leuB (L0074).

Reaction sequence 19 (genes listed for only part of it)
Step 1: L-Methionine => S-Adenosyl-L-methionine. Orthophosphate + Diphosphate + S-Adenosyl-L-methionine <=> ATP + L-Methionine + H2O (R00177, EC 2.5.1.6). Catalysed by S-adenosylmethionine synthetase: metK (L153408).
Step 2: S-Adenosyl-L-methionine => S-Adenosyl-L-homocysteine. Reaction R10404. No gene is listed for this step.
Step 3: S-Adenosyl-L-homocysteine => S-Ribosyl-L-homocysteine. S-Adenosyl-L-homocysteine + H2O <=> S-Ribosyl-L-homocysteine + Adenine (R00194, EC 3.2.2.9). Catalysed by adenosylhomocysteine nucleosidase: pfs (L132777).
Step 4: S-Ribosyl-L-homocysteine => L-Homocysteine. S-Ribosyl-L-homocysteine <=> (S)-4,5-Dihydroxypentane-2,3-dione + L-Homocysteine (R01291, EC 4.4.1.21). Catalysed by S-ribosylhomocysteine lyase: ycgE (L65029).
Step 5: L-Homocysteine => L-Cystathionine. Reaction R10305. No gene is listed for this step.
Step 6: L-Cystathionine => L-Cysteine. Reaction R01001. No gene is listed for this step.

Reaction sequence 20 (genes listed for only part of it)
Step 1: D-Ribulose 5-phosphate + Formaldehyde <=> D-arabino-Hex-3-ulose 6-phosphate. Reaction R05338. No gene is listed for this step.
Step 2: D-arabino-Hex-3-ulose 6-phosphate <=> D-Fructose 6-phosphate. Reaction R05339. No gene is listed for this step.
Step 3: D-Fructose 6-phosphate <=> D-Fructose 1,6-bisphosphate. ATP + D-Fructose 6-phosphate <=> ADP + D-Fructose 1,6-bisphosphate (R00756, EC 2.7.1.11). Catalysed by 6-phosphofructokinase 1: pfk (L0002).
Step 4: D-Fructose 1,6-bisphosphate <=> D-Glyceraldehyde 3-phosphate. D-Fructose 1,6-bisphosphate <=> Glycerone phosphate + D-Glyceraldehyde 3-phosphate (R01068, EC 4.1.2.13). Catalysed by fructose-bisphosphate aldolase, class II: fbaA (L0009).

Further reactions
* N-Acetyl-L-citrulline => L-Citrulline. N-Acetyl-L-citrulline + H2O <=> Acetate + L-Citrulline (R09107, EC 3.5.1.16). Catalysed by acetylornithine deacetylase: argE.
* L-Threonine => 2-Oxobutanoate. L-Threonine <=> 2-Oxobutanoate + Ammonia (R00996, EC 4.3.1.19). Catalysed by threonine dehydratase: ilvA (L0081).
* O-Phospho-L-homoserine => L-Threonine. O-Phospho-L-homoserine + H2O <=> L-Threonine + Orthophosphate (R01466, EC 4.2.3.1). Catalysed by threonine synthase: thrC (L0092).
* L-Arogenate => L-Phenylalanine. L-Arogenate <=> L-Phenylalanine + H2O + CO2 (R00691, EC 4.2.1.51). Catalysed by prephenate dehydratase: pheA.
* D-Ribose 5-phosphate => 5-Phospho-alpha-D-ribose 1-diphosphate. ATP + D-Ribose 5-phosphate <=> AMP + 5-Phospho-alpha-D-ribose 1-diphosphate (R01049, EC 2.7.6.1). Catalysed by ribose-phosphate pyrophosphokinase: prsB (L109335), prsA (L25614).
* Pyruvate => Oxaloacetate. ATP + Pyruvate + HCO3- <=> ADP + Orthophosphate + Oxaloacetate (R00344, EC 6.4.1.1). Catalysed by pyruvate carboxylase: pycA (L63652).
* alpha-Isopropylmalate => (2R,3S)-3-Isopropylmalate. (2R,3S)-3-Isopropylmalate <=> alpha-Isopropylmalate (R10170, EC 4.2.1.33). Catalysed by 3-isopropylmalate/(R)-2-methylmalate dehydratase large subunit: leuC; 3-isopropylmalate/(R)-2-methylmalate dehydratase small subunit: leuD.
* (2R,3S)-3-Isopropylmalate => 4-Methyl-2-oxopentanoate. (2R,3S)-3-Isopropylmalate + NAD+ <=> 4-Methyl-2-oxopentanoate + CO2 + NADH + H+ (R10052, EC 1.1.1.85). Catalysed by 3-isopropylmalate dehydrogenase: leuB.
* L-Aspartate => L-Asparagine. ATP + L-Aspartate + L-Glutamine + H2O <=> AMP + Diphosphate + L-Asparagine + L-Glutamate (R00578, EC 6.3.5.4). Catalysed by asparagine synthase (glutamine-hydrolysing): asnB (L00396), asnH (L0095).
* L-Glutamate => L-Glutamine. ATP + L-Glutamate + Ammonia <=> ADP + Orthophosphate + L-Glutamine (R00253, EC 6.3.1.2). Catalysed by glutamine synthetase: glnA (L0118).
* L-Glutamine => L-Glutamate. 2 L-Glutamate + NADP+ <=> L-Glutamine + 2-Oxoglutarate + NADPH + H+ (R00114, EC 1.4.1.13). Catalysed by glutamate synthase (NADPH) large chain: gltB (L0119); glutamate synthase (NADPH) small chain: gltD (L114827).
* Glycine <=> L-Serine. 5,10-Methylenetetrahydrofolate + Glycine + H2O <=> Tetrahydrofolate + L-Serine (R00945, EC 2.1.2.1). Catalysed by glycine hydroxymethyltransferase: glyA (L0082).
* L-Serine => Pyruvate. L-Serine <=> Pyruvate + Ammonia (R00220, EC 4.3.1.17, 4.3.1.19). Catalysed by L-serine dehydratase: sdaB (L43452), sdaA (L44083); threonine dehydratase: ilvA.
* 2-Oxoglutarate <=> L-Glutamate. L-Alanine + 2-Oxoglutarate <=> Pyruvate + L-Glutamate (R00258, EC 2.6.1.2). Catalysed by alanine-synthesizing transaminase: aspC (L162604).
* (S)-1-Pyrroline-5-carboxylate => L-Proline. L-Proline + NAD+ <=> (S)-1-Pyrroline-5-carboxylate + NADH + H+ (R01248, EC 1.5.1.2). Catalysed by pyrroline-5-carboxylate reductase: proC.
* O-Phospho-L-serine => L-Cysteine. O-Phospho-L-serine + Hydrogen sulfide <=> L-Cysteine + Orthophosphate (R07274, EC 2.5.1.47). Catalysed by cysteine synthase: cysM, cysK.
* L-Histidinol => L-Histidine. L-Histidinol + 2 NAD+ + H2O <=> L-Histidine + 2 NADH + 2 H+ (R01158, EC 1.1.1.23). Catalysed by histidinol dehydrogenase: hisD.
* L-Leucine <=> 4-Methyl-2-oxopentanoate. L-Leucine + 2-Oxoglutarate <=> 4-Methyl-2-oxopentanoate + L-Glutamate (R01090, EC 2.6.1.42). Catalysed by branched-chain amino acid aminotransferase: bcaT.

This pathway is Biosynthesis of amino acids - Lactococcus lactis subsp. lactis Il1403.
KEGG pathway lla01230
Class: Pathway map

Modules complete in this genome
* Valine/isoleucine biosynthesis, pyruvate => valine / 2-oxobutanoate => isoleucine (M00019)
* Serine biosynthesis, glycerate-3P => serine (M00020)
* Cysteine biosynthesis, serine => cysteine (M00021)
* Tryptophan biosynthesis, chorismate => tryptophan (M00023)
* Histidine biosynthesis, PRPP => histidine (M00026)
* Ornithine biosynthesis, glutamate => ornithine (M00028)
* Citrate cycle, first carbon oxidation, oxaloacetate => 2-oxoglutarate (M00010)
* Glycolysis, core module involving three-carbon compounds (M00002)
* PRPP biosynthesis, ribose-5P => PRPP (M00005)
* Proline biosynthesis, glutamate => proline (M00015)
* Methionine biosynthesis, aspartate => homoserine => methionine (M00017)
* Threonine biosynthesis, aspartate => homoserine => threonine (M00018)
* Isoleucine biosynthesis, threonine => 2-oxobutanoate => isoleucine (M00570)
* Arginine biosynthesis, ornithine => arginine (M00844)
